Thiamine metabolism in Bacteroides eggerthii 1 2 48FAA
Subsystem of AGORA2 Bacteroides eggerthii 1 2 48FAA, a genome-scale metabolic model of Bacteroides eggerthii 1 2 48FAA, version 2.01. It holds 11 reactions and 15 genes.

1. 4-amino-5-hydroxymethyl-2-methylpyrimidine synthetase
   5-amino-1-(5-phospho-D-ribosyl)imidazole + H2O → 4-Amino-5-hydroxymethyl-2-methylpyrimidine + glycolaldehyde + 0.5 O2 + phosphate  (cytosol)
   Genes: 665953.3.peg.3511
   MetaNetX MNXR80464

2. hydroxymethylpyrimidine kinase (ATP), EC 2.7.1.49
   4-Amino-5-hydroxymethyl-2-methylpyrimidine + ATP → 4-Amino-2-methyl-5-phosphomethylpyrimidine + ADP + H+  (cytosol)
   Genes: 665953.3.peg.3515
   MetaNetX MNXR2985

3. phosphomethylpyrimidine kinase, EC 2.7.4.7
   4-Amino-2-methyl-5-phosphomethylpyrimidine + ATP → 2-Methyl-4-amino-5-hydroxymethylpyrimidine diphosphate + ADP  (cytosol)
   Genes: 665953.3.3515_18.peg
   MetaNetX MNXR69768

4. thiamine-phosphate diphosphorylase, EC 2.5.1.3
   2-Methyl-4-amino-5-hydroxymethylpyrimidine diphosphate + 4-Methyl-5-(2-phosphoethyl)-thiazole + H+ → Diphosphate + Thiamin monophosphate  (cytosol)
   Genes: 665953.3.peg.3509 or 665953.3.peg.3514
   MetaNetX MNXR55960

5. thiamine-phosphate kinase, EC 2.7.4.16
   ATP + Thiamin monophosphate → ADP + Thiamine diphosphate  (cytosol)
   Genes: 665953.3.peg.3932

6. Thiamine-phosphate diphosphorylase
   2-Methyl-4-amino-5-hydroxymethylpyrimidine diphosphate + 4-Methyl-5-[2-(phosphonooxy)ethyl]-1,3-thiazole-2-carboxylate + 2 H+ ⇌ CO2 + Diphosphate + Thiamin monophosphate  (cytosol)
   Genes: 665953.3.3509_5.peg or 665953.3.3514_5.peg

7. 4-amino-2-methyl-5-phosphomethylpyrimidine synthetase
   5-amino-1-(5-phospho-D-ribosyl)imidazole + H2O + NAD+ → 4-Amino-2-methyl-5-phosphomethylpyrimidine + 2 Formate + 3 H+ + NADH  (cytosol)
   Genes: 665953.3.peg.3511
   MetaNetX MNXR68362

8. 4-amino-2-methyl-5-phosphomethylpyrimidine synthetase
   5-amino-1-(5-phospho-D-ribosyl)imidazole + S-Adenosyl-L-methionine → 4-Amino-2-methyl-5-phosphomethylpyrimidine + carbon monoxide + 5-Deoxyadenosine + Formate + 2 H+ + L-methionine  (cytosol)
   Genes: 665953.3.3511_16.peg

9. Thiazole synthase
   1-deoxy-D-xylulose 5-phosphate + Iminoglycine + Thiocarboxy-[ThiS protein] ⇌ 2-[(2R,5Z)-2-Carboxy-4-methylthiazol-5(2H)-ylidene]ethyl phosphate + 2 H2O + H+ + [ThiS protein]  (cytosol)
   Genes: 665953.3.3510.peg

10. thiazole phosphate synthesis
   ATP + L-cysteine + 1-deoxy-D-xylulose 5-phosphate + L-tyrosine → 4-Hydroxy-benzyl alcohol + 4-Methyl-5-(2-phosphoethyl)-thiazole + L-alanine + AMP + CO2 + H2O + H+ + Diphosphate  (cytosol)
   Genes: 665953.3.peg.3508 and 665953.3.peg.3510 and 665953.3.peg.3512 and 665953.3.peg.3513
   MetaNetX MNXR69971

11. Thiamin Pyrophosphokinase (Ec 2.7.6.2)
   ATP + Thiamin → AMP + H+ + Thiamine diphosphate  (cytosol)
   Genes: 665953.3.peg.1228
   KEGG R00619; MetaNetX MNXR104886